ModelinRefCondition_adcobhex_c (bgoli/cbmpy-dev), a genome-scale metabolic model of an organism or community that the file does not name: subsystems with one or two reactions
The model file names no subsystems; reactions are grouped by the subsystem or pathway that their identifiers have in BiGG, VMH, KEGG or MetaCyc, so a group may be only a fragment of its pathway.

1. CTP synthase (NH3), EC 6.3.4.2
   ATP + Ammonium + UTP => ADP + 2 H+ + Phosphate + CTP  (cytosol)
Subsystem: Nucleotide Metabolism

1. Peptidoglycan subunit synthesis Synechocystis sp. PCC6803
   Undecaprenyl-diphospho-N-acetylmuramoyl-(N-acetylglucosamine)-L-ala-D-glu-meso-2,6-diaminopimeloyl-D-ala-D-ala => H+ + Peptidoglycan subunit of Synechocystis sp. PCC8603 + Undecaprenyl diphosphate  (cytosol)
2. Flypase
   Peptidoglycan subunit of Synechocystis sp. PCC8603 [cytosol] => Peptidoglycan subunit of Synechocystis sp. PCC8603 [periplasm]
Subsystem: Peptidoglycan biosynthesis

1. pyridoxine oxidase, EC 1.1.3.12, 1.4.3.5
   O2 + Pyridoxine <=> Hydrogen peroxide + Pyridoxal  (cytosol)
2. pyridoxine 5'-phosphate oxidase
   O2 + Pyridoxine 5'-phosphate <=> Hydrogen peroxide + Pyridoxal 5'-phosphate  (cytosol)
Subsystem: Vitamin B6 metabolism

1. succinate-semialdehyde dehydrogenase (NADP) reversible
   H2O + NADP+ + Succinic semialdehyde <=> 2 H+ + NADPH + Succinate  (cytosol)
2. HCO3 equilibration reaction, EC 4.2.1.1
   CO2 + H2O <=> H+ + Bicarbonate  (cytosol)
Subsystem: Butanoate metabolism

1. glycerate kinase, EC 2.7.1.31
   ATP + (R)-Glycerate => ADP + H+ + 3-Phospho-D-glycerate  (cytosol)
2. glyoxalate carboligase, EC 4.1.1.47
   H+ + 2 Glyoxylate => CO2 + 2-Hydroxy-3-oxopropanoate  (cytosol)
Subsystem: Glyoxylate Metabolism

1. Precorrin 5 <=> Precorrin 6X, EC 2.1.1.152
   H2O + S-Adenosyl-L-methionine + Precorrin 5 => H+ + Acetate + S-Adenosyl-L-homocysteine + Precorrin 6A  (cytosol)
2. precorrin-8X methylmutase, EC 5.4.99.61
   H+ + Precorrin 8 => Hydrogenobyrinate  (cytosol)
Subsystem: Cofactor biosynthesis: Vitamin B12

1. 6-pyruvoyltetrahydropterin synthase, EC 4.2.3.12
   2-Amino-4-hydroxy-6-(erythro-1,2,3-trihydroxypropyl)dihydropteridine triphosphate => Inorganic triphosphate + 6-Pyruvoyl-5,6,7,8-tetrahydropterin  (cytosol)
Subsystem: Tetrahydrobiopterin

1. catalase, EC 1.11.1.21, 1.11.1.6
   2 Hydrogen peroxide => O2 + 2 H2O  (cytosol)
Subsystem: ROS Detoxification

1. Heme oxygenase 1, EC 1.14.99.3
   5 H+ + 3 O2 + 3 NADPH + Protoheme => 3 H2O + 3 NADP+ + Biliverdin + Fe2+ + Carbon monoxide  (cytosol)
2. Nad(p)h biliverdin reductase, EC 1.3.1.24
   H+ + NADPH + Biliverdin => NADP+ + Bilirubin  (cytosol)
Subsystem: Heme Degradation

1. acetoacetyl CoA reductase, EC 1.1.1.36
   H+ + NADPH + Acetoacetyl-CoA => NADP+ + (R)-3-Hydroxybutyryl-CoA  (cytosol)
2. PHB synthetasa
   (R)-3-Hydroxybutyryl-CoA + Growing PHB granule => CoA + PHB granule  (cytosol)
Subsystem: PHB byosynthesis

1. polyphosphate kinase
   ATP + Diphosphate <=> ADP + Inorganic triphosphate  (cytosol)
Subsystem: Respiration

1. Ribulose-bisphosphate carboxylase, EC 1.13.11, 4.1.1.39
   O2 + D-Ribulose 1,5-bisphosphate => 2 H+ + 3-Phospho-D-glycerate + 2-Phosphoglycolate  (cytosol)
Subsystem: Carbon fixation

1. Pyruvate dehydrogenase (dihydrolipoamide dehydrogenase) reversible, EC 1.8.1, 1.8.1.4
   NAD+ + Dihydrolipoamide <=> H+ + NADH + Lipoamide  (cytosol)
Subsystem: TCA cycle

1. puta3, EC 1.2.1.88, 1.5.1.12
   NAD+ + H2O + L-Glutamate 5-semialdehyde => 2 H+ + NADH + L-Glutamate  (cytosol)
Subsystem: Amino Acid Metabolism

1. ferredoxin-sulfite reductase, EC 1.8.7.1
   8 H+ + 6 Reduced ferredoxin + Sulfite => 3 H2O + 6 Oxidized ferredoxin + Hydrogen sulfide  (cytosol)
Subsystem: Sulfur Cysteine and methionine metabolism

1. nucleoside-diphosphate kinase (ATP_dIDP), EC 2.7.4.6
   ATP + dIDP <=> ADP + dITP  (cytosol)
2. sulfate adenylyltransferase, EC 2.7.7.4
   ATP + H+ + Sulfate => Diphosphate + Adenosine 5'-phosphosulfate  (cytosol)
Subsystem: Nucleotides

1. Cyanophycinase
   2 H2O + Cyanophycin (multi-Larginyl-poli [L--aspartic acid]) polimer (n+2) => L-Aspartate + L-Arginine + Cyanophycin (multi-Larginyl-poli [L--aspartic acid]) polimer (n)  (cytosol)
2. Cyanophycin sinthetase
   2 ATP + L-Aspartate + L-Arginine + Cyanophycin (multi-Larginyl-poli [L--aspartic acid]) polimer (n) => 2 ADP + 2 H+ + 2 Phosphate + Cyanophycin (multi-Larginyl-poli [L--aspartic acid]) polimer (n+2)  (cytosol)
Subsystem: cyanophycin metabolism

1. glycerol-3-phosphate dehydrogenase (FAD), EC 1.1.5.3, 1.1.99.5
   FAD [cytosol] + Glycerol 3-phosphate [cytosol] => Dihydroxyacetone phosphate [cytosol] + FADH2 [extracellular space]
2. ribulose-bisphosphate carboxylase, EC 4.1.1.39
   CO2 + H2O + D-Ribulose 1,5-bisphosphate => 2 H+ + 2 3-Phospho-D-glycerate  (cytosol)
Subsystem: Central Metabolism

1. squalene mutase (cyclizing), EC 5.4.99.17
   Squalene => Diploptene  (cytosol)
2. squalene mutase (cyclizing), EC 4.2.1.129
   H2O + Squalene => Diplopterol  (cytosol)
Subsystem: Steroid biosynthesis

1. nucleoside-diphosphate kinase (ATP_IDP), EC 2.7.4.6
   ATP + IDP <=> ADP + ITP  (cytosol)
2. adenine phosphoribosyltransferase, EC 2.4.2.7
   Diphosphate + 5-Amino-1-(5-Phospho-D-ribosyl)imidazole-4-carboxamide <=> 5-Phospho-alpha-D-ribose 1-diphosphate + C04051  (cytosol)
Subsystem: Purine metabolism

1. Squalene synthase, EC 2.5.1.21
   H+ + NADPH + 2 Farnesyl diphosphate => NADP+ + 2 Diphosphate + Squalene  (cytosol)
Subsystem: Sterol Metabolism

1. beta-Aminopropion aldehyde_NAD+ oxidoreductase
   NAD+ + H2O + beta-Aminopropion aldehyde => 2 H+ + NADH + beta-Alanine  (cytosol)
Subsystem: beta-Alanine metabolism

1. pyridoxal oxidase, EC 1.4.3.5
   0.5 O2 + 2 H2O + Ammonium + Pyridoxal <=> 2 Hydrogen peroxide + Pyridoxamine  (cytosol)
Subsystem: Pyridoxine Metabolism

1. NMN synthetase, EC 2.4.2.12
   H+ + 5-Phospho-alpha-D-ribose 1-diphosphate + Nicotinamide => Diphosphate + NMN  (cytosol)
2. NAD synthase (glutamine-hydrolysing), EC 6.3.5.1
   ATP + H2O + L-Glutamine + Deamino-NAD+ => H+ + NAD+ + Diphosphate + L-Glutamate + AMP  (cytosol)
Subsystem: NAD Metabolism

1. pyruvate kinase(5), EC 2.7.1.40
   H+ + Phosphoenolpyruvate + IDP => Pyruvate + ITP  (cytosol)
2. dCTP deaminase, EC 3.5.4.13
   H+ + H2O + CTP => Ammonium + UTP  (cytosol)
Subsystem: Pyrimidine metabolism

1. Bidirectional [NiFe] Hydrogenase, EC 1.12.1.3, 1.12.1.5
   H+ + NADPH <=> NADP+ + H2  (cytosol)
Subsystem: Hydrogen production

1. pyruvate dehydrogenase (lipoamide), EC 1.2.4.1
   H+ + Pyruvate + Lipoamide => CO2 + S-Acetyldihydrolipoamide  (cytosol)
2. pyruvate dehydrogenase (dihydrolipoamide) reversible, EC 2.3.1.12, 2.3.1.168
   CoA + S-Acetyldihydrolipoamide <=> Acetyl-CoA + Dihydrolipoamide  (cytosol)
Subsystem: Gluconeogenesis

1. aspartate kinase, irreversible
   ATP + L-Aspartate => ADP + 4-Phospho-L-aspartate  (cytosol)
2. homoserine dehydrogenase (NADH)
   NAD+ + L-Homoserine <=> H+ + NADH + L-Aspartate 4-semialdehyde  (cytosol)
Subsystem: Glycine, serine, alanine, and threonine metabolism

1. decaprenyl synthase, EC 2.5.1.91
   Farnesyl diphosphate + 7 Isopentenyl diphosphate => 7 Diphosphate + all trans Decaprenyl diphosphate  (cytosol)
2. undecaprenyl-diphosphate synthase
   Isopentenyl diphosphate + all trans Decaprenyl diphosphate => Diphosphate + Undecaprenyl diphosphate  (cytosol)
Subsystem: Polyprenyl Metabolism

1. Phenylpyruvate_oxygen oxidoreductase (hydroxylating,decarboxylating), EC 1.13.11.27
   O2 + Phenylpyruvate => CO2 + 2-Hydroxyphenylacetate  (cytosol)
Subsystem: Phenylalanine metabolism

1. Bicarbonate transport via diffusion (extracellular to periplasm)
   Bicarbonate [extracellular space] <=> Bicarbonate [periplasm]
Subsystem: Transport, Outer Membrane

1. sucrose phosphate synthase, EC 2.4.1.14
   D-Fructose 6-phosphate + UDPglucose => H+ + UDP + Sucrose 6-phosphate  (cytosol)
2. sucrose-phosphate phosphatase, EC 3.1.3.24
   H2O + Sucrose 6-phosphate => Phosphate + Sucrose  (cytosol)
Subsystem: Glycogen and sucrose metabolism

1. 3,4-Dihydroxyphenylethyleneglycol_NAD+ oxidoreductase, EC 1.1.1.1
   H+ + 3,4-Dihydroxymandelaldehyde + NADH <=> 3,4-Dihydroxyphenylethyleneglycol + NAD+  (cytosol)
2. 4-Hydroxyphenylpyruvate_oxygen oxidoreductase, EC 1.13.11.27
   3-(4-Hydroxyphenyl)pyruvate + O2 => CO2 + Homogentisate  (cytosol)
Subsystem: Tyrosine metabolism

1. farnesyltranstransferase, EC 2.5.1.29
   Farnesyl diphosphate + Isopentenyl diphosphate => Diphosphate + Geranylgeranyl diphosphate  (cytosol)
Subsystem: Cholesterol metabolism

1. thiazole synthesis from xylulose
   Oxidized ferredoxin + L-Cysteine + L-Tyrosine + 1-deoxy-D-xylulose => H+ + CO2 + H2O + Pyruvate + Ammonium + Reduced ferredoxin + 4-Hydroxy-benzyl alcohol + 4-Methyl-5-(2-hydroxyethyl)-thiazole  (cytosol)
Subsystem: Thiamin Biosynthesis

1. 4-amino-5-hydroxymethyl-2-methylpyrimidine synthetase
   2 H+ + 5-amino-1-(5-phospho-D-ribosyl)imidazole => Phosphate + 4-Amino-5-hydroxymethyl-2-methylpyrimidine + Glycolaldehyde  (cytosol)
Subsystem: Thiamine metabolism

1. 4'-Phosphopantothenate:L-cysteine ligase, EC 6.3.2, 6.3.2.5
   ATP + L-Cysteine + D-4'-Phosphopantothenate => H+ + Diphosphate + AMP + N-((R)-4-Phosphopantothenoyl)-L-cysteine  (cytosol)
Subsystem: CoA Biosynthesis

1. co transport via diffusion (extracellular to periplasm)
   Carbon monoxide [extracellular space] <=> Carbon monoxide [periplasm]
Subsystem: Transport, extracellular

1. arginase, EC 3.5.3.1
   H2O + L-Arginine => Urea + Ornithine  (cytosol)
Subsystem: Urea cycle/amino group metabolism

1. phosphoribulokinase, EC 2.7.1.19
   ATP + D-Ribulose 5-phosphate => ADP + H+ + D-Ribulose 1,5-bisphosphate  (cytosol)
Subsystem: Calvin cycle/Pentose phosphate pathway

1. dihydroneopterin aldolase
   Dihydroneopterin => Glycolaldehyde + 2-Amino-4-hydroxy-6-hydroxymethyl-7,8-dihydropteridine  (cytosol)
2. Dihydropteroate synthase
   4-Aminobenzoate + 2-Amino-4-hydroxy-6-hydroxymethyl-7,8-dihydropteridine => H2O + Dihydropteroate  (cytosol)
Subsystem: Folate biosynthesis

1. Nucleoside-triphosphatase (ATP), EC 3.6.1.15, 3.6.1.3, 3.6.1.5
   ATP + H2O => ADP + Phosphate + H+  (cytosol)
Subsystem: Biomass and maintenance functions

1. UTP-glucose-1-phosphate uridylyltransferase
   H+ + UTP + D-Glucose 1-phosphate <=> Diphosphate + UDPglucose  (cytosol)
2. galactokinase
   ATP + D-Galactose => ADP + H+ + alpha-D-Galactose 1-phosphate  (cytosol)
Subsystem: Galactose metabolism

1. phosphoribosylaminoimidazole carboxylase, EC 4.1.1.21
   CO2 + 5-amino-1-(5-phospho-D-ribosyl)imidazole <=> H+ + 5-amino-1-(5-phospho-D-ribosyl)imidazole-4-carboxylate  (cytosol)
Subsystem: IMP Biosynthesis

1. Urea transport via ABC system (periplasm)
   ATP [cytosol] + H2O [cytosol] + Urea [periplasm] => ADP [cytosol] + H+ [cytosol] + Phosphate [cytosol] + Urea [cytosol]
Subsystem: Transport, ABC system

1. threonine-phosphate decarboxylase
   H+ + L-Threonine O-3-phosphate => CO2 + D-1-Aminopropan-2-ol O-phosphate  (cytosol)
Subsystem: Vitamin B12 metabolism

1. pantetheine-phosphate adenylyltransferase
   ATP + H+ + Pantetheine 4'-phosphate <=> Diphosphate + Dephospho-CoA  (cytosol)
Subsystem: COA SYNTHESIS

1. aldehyde dehydrogenase (indole-3-acetaldehyde, NAD), EC 1.2.1.3
   NAD+ + H2O + Indole-3-acetaldehyde => 2 H+ + NADH + Indole-3-acetate  (cytosol)
Subsystem: Tryptophan metabolism

1. UDP-N-acetylmuramoyl-L-alanyl-D-glutamyl-L-lysyl-D-alanyl-D-alanine synthetase (gamma-glutamate), EC 6.3.2.10
   ATP + D-Alanyl-D-alanine + Reduced ferredoxin + UDP-N-acetylmuramoyl-L-alanyl-gamma-D-glutamyl-L-lysine => ADP + Phosphate + Oxidized ferredoxin + UDP-N-acetylmuramoyl-L-alanyl-gamma-D-glutamyl-L-lysyl-D-alanyl-D-alanine  (cytosol)
Subsystem: Peptidoglycan Metabolism

1. glutathione peridoxase
   Hydrogen peroxide + 2 Reduced glutathione <=> 2 H2O + Oxidized glutathione  (cytosol)
2. glutathione hydralase (periplasmic), EC 3.4.19, 3.4.19.13
   H2O + Reduced glutathione => L-Glutamate + Cys-Gly  (cytosol)
Subsystem: Glutathione metabolism

1. phosphoglycerate dehydrogenase reversible, EC 1.1.1.95
   NAD+ + 3-Phospho-D-glycerate => H+ + NADH + 3-Phosphohydroxypyruvate  (cytosol)
2. glycine hydroxymethyltransferase, reversible, EC 2.1.2.1
   5,6,7,8-Tetrahydrofolate + L-Serine <=> H2O + Glycine + 5,10-Methylenetetrahydrofolate  (cytosol)
Subsystem: Glycine and Serine Metabolism

1. cobaltochelatase, EC 6.6.1.2
   ATP + H2O + Co2+ + Hydrogenobyrinate a,c diamide => ADP + 2 H+ + Phosphate + Cob(II)yrinate a,c diamide  (cytosol)
Subsystem: Cofactor and Prosthetic Group Biosynthesis, Porphyrin and Chlorophyll Metabolism

1. glutamate-1-semialdehyde aminotransferase
   L-Glutamate 1-semialdehyde => 5-Amino-4-oxopentanoate  (cytosol)
Subsystem: Heme synthesis

1. myo-Inositol-1-phosphate synthase, EC 5.5.1.4
   D-Glucose 6-phosphate => 1D-myo-Inositol 1-phosphate  (cytosol)
Subsystem: Inositol phosphate metabolism

1. geranylgeranyl diphosphate reductase, EC 1.3.1.83
   3 H+ + 3 NADPH + Geranylgeranyl diphosphate => 3 NADP+ + Phytyl diphosphate  (cytosol)
Subsystem: Terpenoid Biosynthesis

1. Anthranilate synthase 2, EC 4.1.3.27
   chorismate + Ammonium => H+ + Pyruvate + H2O + Anthranilate  (cytosol)
Subsystem: Phenylalanine, tyrosine and tryptophan biosynthesis

1. D-Glyceraldehyde dehydrogenase, EC 1.2.1.3
   NAD+ + H2O + D-Glyceraldehyde <=> 2 H+ + NADH + (R)-Glycerate  (cytosol)
Subsystem: Glycerolipid metabolism

1. demethylphylloquinone methyltransferase, EC 2.1.1.163
   S-Adenosyl-L-methionine + Demethylphylloquinone => H+ + S-Adenosyl-L-homocysteine + Phylloquinone  (cytosol)
Subsystem: Phylloquinone biosynthesis

1. L-serine ammonia-lyase, EC 4.3.1.15, 4.3.1.17, 4.3.1.19
   L-Serine => Pyruvate + Ammonium  (cytosol)
Subsystem: Glycine, serine and threonine metabolism

1. serine O-acetyltransferase, irreversible
   Acetyl-CoA + L-Serine => CoA + O-Acetyl-L-serine  (cytosol)
Subsystem: Methionine and cysteine metabolism

1. phosphoribosylglycinamide synthetase
   ATP + Glycine + 5-Phospho-beta-D-ribosylamine => ADP + H+ + Phosphate + N1-(5-Phospho-D-ribosyl)glycinamide  (cytosol)
2. phosphoribosylaminoimidazolesuccinocarboxamide synthase
   ATP + L-Aspartate + 5-amino-1-(5-phospho-D-ribosyl)imidazole-4-carboxylate <=> ADP + H+ + Phosphate + (S)-2-[5-Amino-1-(5-phospho-D-ribosyl)imidazole-4-carboxamido]succinate  (cytosol)
Subsystem: Purine synthesis

1. urease, EC 3.5.1.5
   2 H+ + H2O + Urea => CO2 + 2 Ammonium  (cytosol)
Subsystem: UREA CYCLE

1. oxalate decarboxylase, EC 4.1.1.2
   H+ + Oxalate => CO2 + Formate  (cytosol)
Subsystem: Photorespiration/Glyoxylate Degredation

1. O2 transport (diffusion), lumen
   O2 [thylakoid lumen] <=> O2 [cytosol]
2. H2O transport via diffusion (tilacoid)
   H2O [thylakoid lumen] <=> H2O [cytosol]
Subsystem: Transport: Thylakoid Membrane

1. UDP-N-acetyl-D-glucosamine 2-epimerase (Hydrolysis), EC 3.2.1.183, 5.1.3.14, 5.1.3.7
   H2O + UDP-N-acetyl-D-glucosamine <=> H+ + UDP + N-Acetyl-D-mannosamine  (cytosol)
Subsystem: Aminosugar metabolism

1. Acetolactate decarboxylase, EC 4.1.1.5
   (S)-2-Acetolactate + H+ <=> CO2 + R-Acetoin  (cytosol)
Subsystem: Carbohydrate Metabolism